AGORA2 Escherichia coli KTE153: Cell wall biosynthesis
Organism: Escherichia coli KTE153
39 reactions and 37 genes.

- CMP + 2 proton + Plasmenylethanolamine ⇌ 1-Alkenyl-2-acylglycerol + CDP-ethanolamine(1-) in the cytosol. R07384, encoded by WKA_RS21930 or WP_000964134.1.
- Ethanolamine → Acetaldehyde + Ammonium in the cytosol. Ethanolamine ammonia-lyase (EC 4.3.1.7), encoded by (WKA_RS10585 or WP_001620495.1) or (WKA_RS10590 or WP_000372364.1) or (WKA_RS17150 or WP_000423742.1).
- Ethanolamine + hydrogenphosphate → (2-Aminoethyl)phosphonate + Hydrogen peroxide in the cytosol. Ethanolamine phosphorylase (EC 4.99.1.-), encoded by WKA_RS06110.
- Acetyl-CoA + D-Glucosamine 1-phosphate → N-Acetyl-D-glucosamine 1-phosphate + Coenzyme A + proton in the cytosol. glucosamine-1-phosphate N-acetyltransferase (EC 2.3.1.157), encoded by 1169393.3.3996_5_4.peg.
- ATP + Ammonium + Undecaprenyl-diphospho-N-acetylmuramoyl-(N-acetylglucosamine)-L-alanyl-D-glutamyl-L-lysyl-D-alanyl-D-alanine → ADP + proton + hydrogenphosphate + Undecaprenyl-diphospho-N-acetylmuramoyl-(N-acetylglucosamine)-L-alanyl-D-glutaminyl-L-lysyl-D-alanyl-D-alanine in the cytosol. glutamine synthetase (uaaAgld) (EC 6.3.1.2), encoded by WKA_RS03305.
- 3-hydroxyadipyl-CoA + Nicotinamide adenine dinucleotide → 2 proton + Nicotinamide adenine dinucleotide - reduced + 3-Oxoadipyl-CoA in the cytosol. 3-hydroxybutyryl-CoA dehydrogenase (EC 1.1.1.157), no gene assigned.
- Glycerol 3-phosphate + fa6coa,Iso-C16:0 CoA Isohexadecanoyl-CoA ⇌ 1-hexadecanoyl-sn-glycerol 3-phosphate + Coenzyme A in the cytosol. Hexadecanoyl(palmitoyl)-glycerol-3-phosphate O-acyltransferase, encoded by (WP_001272796.1 or WKA_RS02405) or (WKA_RS07570 and WKA_RS17355).
- D-Glucosamine 1-phosphate ⇌ D-Glucosamine 6-phosphate in the cytosol. phosphoglucosamine mutase (EC 5.4.2.10), encoded by 1169393.3.3351_3.peg.
- Glycerol 3-phosphate + Stearoyl-CoA (n-C18:0CoA) → 1-octadecanoyl-sn-glycerol 3-phosphate + Coenzyme A in the cytosol. Stearoyl-glycerol-3-phosphate O-acyltransferase, encoded by (WKA_RS02405 or WP_001272796.1) or (WKA_RS07570 and WKA_RS17355).
- Glycerol 3-phosphate + Tetradecanoyl-CoA (n-C14:0CoA) ⇌ 1-tetradecanoyl-sn-glycerol 3-phosphate + Coenzyme A in the cytosol. Tetradecanoyl-CoA(myristoyl)-glycerol-3-phosphate O-acyltransferase, encoded by (WP_001272796.1 or WKA_RS02405) or (WKA_RS17355 and WKA_RS07570).
- dTDP-4-dehydro-6-deoxy-alpha-D-glucose(2-) + L-glutamate → 2-Oxoglutarate + dTDP-4-amino-4,6-dideoxy-D-galactose in the cytosol. dTDP-4-amino-4,6-dideoxy-D-glucose transaminase (EC 2.6.1.59), encoded by WKA_RS03800.
- Acetyl-CoA + dTDP-4-amino-4,6-dideoxy-D-galactose → Coenzyme A + dTDP-4-acetamido-4,6-dideoxy-D-galactose + proton in the cytosol. dTDP-4-amino-4,6-dideoxy-D-glucose acetyltransferase (EC 2.3.1.210), encoded by WKA_RS03805.
- dTDP-4-dehydro-6-deoxy-alpha-D-glucose(2-) → dTDP-4-dehydro-6-deoxy-L-mannose(2-) in the cytosol. DTDP-4-Dehydrorhamnose 3, 5-Epimerase (EC 5.1.3.13), no gene assigned.
- Myristoyllipoteichoic acid (n=24), linked, unsubstituted + 24 UDP-N-acetyl-alpha-D-glucosamine(2-) ⇌ 24 proton + Myristoyllipoteichoic acid (n=24), linked, N-acetyl-D-glucosamine + 24 UDP in the cytosol. myristoyl-lipoteichoic acid synthesis (n=24), linked, N-acetylglucosamine substituted (EC 2.7.8.-), encoded by WKA_RS03835.
- Palmitoyllipoteichoic acid (n=24), linked, unsubstituted + 24 UDP-N-acetyl-alpha-D-glucosamine(2-) ⇌ 24 proton + Palmitoyllipoteichoic acid (n=24), linked, N-acetyl-D-glucosamine + 24 UDP in the cytosol. palmitoyl-lipoteichoic acid synthesis (n=24), linked, N-acetylglucosamine substituted (EC 2.7.8.-), encoded by WKA_RS03835.
- Stearoyllipoteichoic acid (n=24), linked, unsubstituted + 24 UDP-N-acetyl-alpha-D-glucosamine(2-) ⇌ 24 proton + Stearoyllipoteichoic acid (n=24), linked, N-acetyl-D-glucosamine + 24 UDP in the cytosol. stearoyl-lipoteichoic acid synthesis (n=24), linked, N-acetylglucosamine substituted (EC 2.7.8.-), encoded by WKA_RS03835.
- Anteisopentadecanoyllipoteichoic acid (n=24), linked, unsubstituted + 24 UDP-N-acetyl-alpha-D-glucosamine(2-) ⇌ Anteisopentadecanoyllipoteichoic acid (n=24), linked, N-acetyl-D-glucosamine + 24 proton + 24 UDP in the cytosol. anteisopentadecanoyl-lipoteichoic acid synthesis (n=24), linked, N-acetylglucosamine substituted (EC 2.7.8.-), encoded by WKA_RS03835.
- Anteisoheptadecanoyllipoteichoic acid (n=24), linked, unsubstituted + 24 UDP-N-acetyl-alpha-D-glucosamine(2-) ⇌ Anteisoheptadecanoyllipoteichoic acid (n=24), linked, N-acetyl-D-glucosamine + 24 proton + 24 UDP in the cytosol. anteisoheptadecanoyl-lipoteichoic acid synthesis (n=24), linked, N-acetylglucosamine substituted (EC 2.7.8.-), encoded by WKA_RS03835.
- Isotetradecanoyllipoteichoic acid (n=24), linked, unsubstituted + 24 UDP-N-acetyl-alpha-D-glucosamine(2-) ⇌ 24 proton + Isotetradecanoyllipoteichoic acid (n=24), linked, N-acetyl-D-glucosamine + 24 UDP in the cytosol. isotetradecanoyl-lipoteichoic acid synthesis (n=24), linked, N-acetylglucosamine substituted (EC 2.7.8.-), encoded by WKA_RS03835.
- Isopentadecanoyllipoteichoic acid (n=24), linked, unsubstituted + 24 UDP-N-acetyl-alpha-D-glucosamine(2-) ⇌ 24 proton + Isopentadecanoyllipoteichoic acid (n=24), linked, N-acetyl-D-glucosamine + 24 UDP in the cytosol. isopentadecanoyl-lipoteichoic acid synthesis (n=24), linked, N-acetylglucosamine substituted (EC 2.7.8.-), encoded by WKA_RS03835.
- Isohexadecanoyllipoteichoic acid (n=24), linked, unsubstituted + 24 UDP-N-acetyl-alpha-D-glucosamine(2-) ⇌ 24 proton + Isohexadecanoyllipoteichoic acid (n=24), linked, N-acetyl-D-glucosamine + 24 UDP in the cytosol. isohexadecanoyl-lipoteichoic acid synthesis (n=24), linked, N-acetylglucosamine substituted (EC 2.7.8.-), encoded by WKA_RS03835.
- Isoheptadecanoyllipoteichoic acid (n=24), linked, unsubstituted + 24 UDP-N-acetyl-alpha-D-glucosamine(2-) ⇌ 24 proton + Isoheptadecanoyllipoteichoic acid (n=24), linked, N-acetyl-D-glucosamine + 24 UDP in the cytosol. isoheptadecanoyl-lipoteichoic acid synthesis (n=24), linked, N-acetylglucosamine substituted (EC 2.7.8.-), encoded by WKA_RS03835.
- proton + Nicotinamide adenine dinucleotide phosphate - reduced + UDP-N-acetyl-3-O-(1-carboxyvinyl)-D-glucosamine → Nicotinamide adenine dinucleotide phosphate + UDP-N-acetylmuramate in the cytosol. UDP-N-acetylenolpyruvoylglucosamine reductase (EC 1.1.1.158), encoded by WP_001016654.1 or WKA_RS02770.
- L-alanine + ATP + UDP-N-acetylmuramate → ADP + proton + hydrogenphosphate + UDP-N-acetylmuramoyl-L-alanine in the cytosol. UDP-N-acetylmuramoyl-L-alanine synthetase (EC 6.3.2.8), encoded by WKA_RS21910 or (WP_000919226.1 or WP_000030923.1).
- ATP + D-Glutamate + UDP-N-acetylmuramoyl-L-alanine → ADP + proton + hydrogenphosphate + UDP-N-acetylmuramoyl-L-alanyl-D-glutamate in the cytosol. UDP-N-acetylmuramoyl-L-alanyl-D-glutamate synthetase (EC 6.3.2.9), encoded by WKA_RS21925.
- ATP + L-lysine + UDP-N-acetylmuramoyl-L-alanyl-D-glutamate ⇌ ADP + proton + hydrogenphosphate + UDP-N-acetylmuramoyl-L-alanyl-alpha-D-glutamyl-L-lysine in the cytosol. UDP-N-acetylmuramoyl-L-alanyl-D-glutamate:L-lysine ligase, encoded by WKA_RS08545 or WP_000192752.1.
- meso-2,6-Diaminoheptanedioate + ATP + UDP-N-acetylmuramoyl-L-alanyl-D-glutamate → ADP + proton + hydrogenphosphate + UDP-N-acetylmuramoyl-L-alanyl-D-gamma-glutamyl-meso-2,6-diaminopimelate in the cytosol. UDP-N-acetylmuramoyl-L-alanyl-D-glutamyl-meso-2,6-diaminopimelate synthetase (EC 6.3.2.13), encoded by WKA_RS21940.
- D-Alanyl-D-alanine + ATP + UDP-N-acetylmuramoyl-L-alanyl-D-gamma-glutamyl-meso-2,6-diaminopimelate → ADP + proton + hydrogenphosphate + UDP-N-acetylmuramoyl-L-alanyl-D-glutamyl-meso-2,6-diaminopimeloyl-D-alanyl-D-alanine in the cytosol. UDP-N-acetylmuramoyl-L-alanyl-D-glutamyl-meso-2,6-diaminopimeloyl-D-alanyl-D-alanine synthetase (EC 6.3.2.15), no gene assigned.
- Undecaprenyl phosphate + UDP-N-acetylmuramoyl-L-alanyl-D-glutamyl-meso-2,6-diaminopimeloyl-D-alanyl-D-alanine → Undecaprenyl-diphospho-N-acetylmuramoyl-L-alanyl-D-glutamyl-meso-2,6-diaminopimeloyl-D-alanyl-D-alanine + UMP in the cytosol. phospho-N-acetylmuramoyl-pentapeptide-transferase (meso-2,6-diaminopimelate) (EC 2.7.8.13), encoded by WKA_RS21930 or WP_000964134.1.
- UDP-N-acetyl-alpha-D-glucosamine(2-) + Undecaprenyl-diphospho-N-acetylmuramoyl-L-alanyl-D-glutamyl-meso-2,6-diaminopimeloyl-D-alanyl-D-alanine → proton + Undecaprenyl-diphospho-N-acetylmuramoyl-(N-acetylglucosamine)-L-ala-D-glu-meso-2,6-diaminopimeloyl-D-ala-D-ala + UDP in the cytosol. UDP-N-acetylglucosamine-N-acetylmuramyl-(pentapeptide)pyrophosphoryl-undecaprenol N-acetylglucosamine transferase (EC 2.4.1.227), encoded by WKA_RS21915 or WP_000016564.1.
- ATP + Ammonium + Undecaprenyl-diphospho-N-acetylmuramoyl-(N-acetylglucosamine)-L-ala-D-glu-meso-2,6-diaminopimeloyl-D-ala-D-ala → ADP + proton + hydrogenphosphate + Undecaprenyl-diphospho-N-acetylmuramoyl-(N-acetylglucosamine)-L-alanyl-D-glutaminyl-meso-2,6-diaminopimeloyl-D-alanyl-D-alanine in the cytosol. glutamine synthetase (uaagmda) (EC 6.3.1.2), encoded by WKA_RS03305.
- Peptidoglycan polymer (n-1 subunits) + proton + Undecaprenyl-diphospho-N-acetylmuramoyl-(N-acetylglucosamine)-L-ala-D-glu-meso-2,6-diaminopimeloyl-D-ala-D-ala → Peptidoglycan polymer (n subunits) + Carbon dioxide + Undecaprenyl diphosphate in the cytosol. Peptidoglycan subunit synthesis, encoded by WKA_RS06000 or WKA_RS21590.
- Water + Undecaprenyl diphosphate → proton + hydrogenphosphate + Undecaprenyl phosphate in the cytosol. undecaprenyl-diphosphatase (EC 3.6.1.27), encoded by WP_001305111.1 or WKA_RS07580 or WP_000892317.1.
- UDP-N-acetyl-alpha-D-glucosamine(2-) + Undecaprenyl phosphate → UMP + Undecaprenyl diphospho N-acetyl-glucosamine in the cytosol. UDP-N-acetylglucosamine:undecaprenylphosphate N-acetylglucosamine -1-phosphate transferase (EC 2.7.8.33), encoded by WKA_RS03835.
- UDP-N-acetylmuramoyl-L-alanyl-gamma-D-glutamyl-L-lysyl-D-alanyl-D-alanine + Undecaprenyl phosphate → Undecaprenyl-diphospho-N-acetylmuramoyl-L-alanyl-gamma-D-glutamyl-L-lysyl-D-alanyl-D-alanine + UMP in the cytosol. phospho-N-acetylmuramoyl-pentapeptide-transferase (gamma-glutamate) (EC 2.7.8.13), encoded by WKA_RS21930 or WP_000964134.1.
- Undecaprenyl-diphospho-N-acetylmuramoyl-L-alanyl-gamma-D-glutamyl-L-lysyl-D-alanyl-D-alanine + UDP-N-acetyl-alpha-D-glucosamine(2-) → proton + Undecaprenyl-diphospho-N-acetylmuramoyl-(N-acetylglucosamine)-L-alanyl-gamma-D-glutamyl-L-lysyl-D-alanyl-D-alanine + UDP in the cytosol. UDP-N-acetylglucosamine-N-acetylmuramyl-(pentapeptide)pyrophosphoryl-undecaprenol N-acetylglucosamine transferase (EC 2.4.1.227), encoded by WKA_RS21915 or WP_000016564.1.
- ATP + Ammonium + Undecaprenyl-diphospho-N-acetylmuramoyl-(N-acetylglucosamine)-L-alanyl-gamma-D-glutamyl-L-lysyl-D-alanyl-D-alanine → ADP + proton + hydrogenphosphate + Undecaprenyl-diphospho-N-acetylmuramoyl-(N-acetylglucosamine)-L-alanyl-D-isoglutaminyl-L-lysyl-D-alanyl-D-alanine in the cytosol. glutamine synthetase (uaaGgla) (EC 6.3.1.2), encoded by WKA_RS03305.
- Farnesyl diphosphate + 8 Isopentenyl diphosphate → 8 Diphosphate + Undecaprenyl diphosphate in the cytosol. Undecaprenyl diphosphate synthase (EC 2.5.1.31), encoded by WKA_RS21475.
- 2-Octaprenyl-6-methoxy-1,4-benzoquinone + S-Adenosyl-L-methionine → 2-Octaprenyl-3-methyl-6-methoxy-1,4-benzoquinone + S-Adenosyl-L-homocysteine + proton in the cytosol. URFGTT (EC 2.1.1.-), encoded by 1169393.3.4112_13.peg.